One subsystem of Buchnera_aphidicola_str._APS_(Acyrthosiphon_pisum)_SEED_model (dengxiao01/model_contorl), a genome-scale metabolic model of Buchnera aphidicola str. APS (Acyrthosiphon pisum): 11 reactions and 11 genes.
The model file names no subsystems; reactions are grouped by the subsystem or pathway that their identifiers have in BiGG, VMH, KEGG or MetaCyc, so a group may be only a fragment of its pathway.

1. mnxr102218c3, EC 4.3.1.12
   L-ornithine → L-proline + NH4(+)  (cytoplasm)

2. mnxr138059c3, EC 4.3.2.1
   H(+) + fumarate + L-arginine ⇌ N-(L-Arginino)succinate  (cytoplasm)
   Genes: peg.56

3. mnxr138060c3, EC 6.3.4.5
   L-aspartate + ATP + L-citrulline ⇌ diphosphate + N-(L-Arginino)succinate + AMP  (cytoplasm)
   Genes: peg.55

4. mnxr190583c3, EC 4.1.1.19, 4.1.1.50
   (S)-S-adenosyl-L-methionine + H(+) → S-adenosyl 3-(methylsulfanyl)propylamine + CO2  (cytoplasm)
   Genes: peg.207

5. mnxr191995c3, EC 3.2.2.16, 3.2.2.9
   S-methyl-5'-thioadenosine + H2O ⇌ adenine + 5-(methylsulfanyl)-D-ribose  (cytoplasm)
   Genes: peg.209

6. mnxr95256c3, EC 2.7.2.8
   N-acetyl-L-glutamyl 5-phosphate + ADP ⇌ ATP + N-acetyl-L-glutamate  (cytoplasm)
   Genes: peg.54

7. mnxr95377c3, EC 3.5.1.14, 3.5.1.16, 3.5.1.17
   acetate + L-ornithine ⇌ N(2)-acetyl-L-ornithine + H2O  (cytoplasm)
   Genes: peg.52

8. mnxr95530c3, EC 1.2.1.38
   N-acetyl-L-glutamyl 5-phosphate + H(+) + NADPH → N-acetyl-L-glutamate 5-semialdehyde + NADP(+) + phosphate  (cytoplasm)
   Genes: peg.53

9. mnxr96485c3, EC 6.3.4.16, 6.3.5.5
   L-glutamine + 2 ATP + hydrogencarbonate + H2O → carbamoyl phosphate + 2 H(+) + 2 ADP + L-glutamate + phosphate  (cytoplasm)
   Genes: peg.144 and peg.145

10. mnxr102137c3, EC 2.1.3.3, 2.1.3.6
   carbamoyl phosphate + L-ornithine → H(+) + L-citrulline + phosphate  (cytoplasm)
   Genes: peg.354

11. mnxr190531c3, EC 2.3.1.1, 2.3.1.183, 6.3.4.16
   acetyl-CoA + L-glutamate → H(+) + CoA + N-acetyl-L-glutamate  (cytoplasm)
   Genes: peg.436

Subsystem: Arginine and proline metabolism